output_orthofinder_from_ec042 (PaulineGHG/aucomana): GDP-mannose biosynthesis
Organism: an organism or community that the file does not name
4 reactions and 5 genes.

- H+ + GTP + α-D-mannose 1-phosphate → GDP-α-D-mannose + diphosphate in the cytosol. mannose-1-phosphate guanylyltransferase, encoded by UTI89_C2323.
- D-glucopyranose 6-phosphate ⇌ β-D-fructofuranose 6-phosphate in the cytosol. glucose-6-phosphate isomerase, encoded by UTI89_C4593.
- D-mannopyranose 6-phosphate ⇌ β-D-fructofuranose 6-phosphate in the cytosol. mannose-6-phosphate isomerase, encoded by UTI89_C1801.
- α-D-mannose 1-phosphate ⇌ D-mannopyranose 6-phosphate in the cytosol. phosphomannomutase, encoded by (UTI89_C3608) or (UTI89_C2321).

Genes: UTI89_C2323, UTI89_C1801, UTI89_C4593, UTI89_C3608, UTI89_C2321